One subsystem of KBase model GCF_000224985.1, a genome-scale metabolic model of Ligilactobacillus ruminis ATCC 27782: 17 reactions and 23 genes.
The model file names no subsystems; reactions are grouped by the subsystem or pathway that their identifiers have in BiGG, VMH, KEGG or MetaCyc, so a group may be only a fragment of its pathway.

- ATP + Oxaloacetate → ADP + CO2 + Phosphoenolpyruvate in the cytosol. ATP:oxaloacetate carboxy-lyase (transphosphorylating;phosphoenolpyruvate-forming) (EC 4.1.1.49), encoded by LRC_RS04140. KEGG R00341.
- ATP + Pyruvate ⇌ ADP + Phosphoenolpyruvate + H+ in the cytosol. ATP:pyruvate 2-O-phosphotransferase (EC 2.7.1.40), encoded by pyk. KEGG R00200.
- 2-Phospho-D-glycerate ⇌ H2O + Phosphoenolpyruvate in the cytosol. 2-phospho-D-glycerate hydro-lyase (phosphoenolpyruvate-forming) (EC 4.2.1.11), encoded by eno. KEGG R00658.
- H2O + Salicin-6P → beta-D-Glucose 6-phosphate + Saligenin in the cytosol. Salicin 6-phosphate glucohydrolase (EC 3.2.1.86), encoded by LRC_RS01150 and LRC_RS10100 and LRC_RS10070. KEGG R05134.
- beta-D-Glucose 6-phosphate ⇌ D-fructose-6-phosphate in the cytosol. beta-D-Glucose 6-phosphate ketol-isomerase (EC 5.3.1.9), encoded by LRC_RS07800. KEGG R03321.
- ATP + beta-D-Glucose ⇌ ADP + H+ + beta-D-Glucose 6-phosphate in the cytosol. ATP:beta-D-glucose 6-phosphotransferase (EC 2.7.1.1, 2.7.1.2), encoded by LRC_RS06445. KEGG R01600.
- D-glucose-6-phosphate ⇌ beta-D-Glucose 6-phosphate in the cytosol. alpha-D-Glucose 6-phosphate ketol-isomerase (EC 5.1.3.15, 5.3.1.9), encoded by LRC_RS07800. KEGG R02739.
- NAD + Phosphate + Glyceraldehyde3-phosphate ⇌ NADH + H+ + 1,3-Bisphospho-D-glycerate in the cytosol. D-Glyceraldehyde-3-phosphate:NAD+ oxidoreductase(phosphorylating) (EC 1.2.1.12, 1.2.1.59), encoded by gap. KEGG R01061.
- ATP + 3-Phosphoglycerate ⇌ ADP + 1,3-Bisphospho-D-glycerate in the cytosol. ATP:3-phospho-D-glycerate 1-phosphotransferase (EC 2.7.2.3), encoded by LRC_RS03435. KEGG R01512.
- H2O + 1,3-Bisphospho-D-glycerate → Phosphate + H+ + 3-Phosphoglycerate in the cytosol. 3-Phospho-D-glyceroyl phosphate phosphohydrolase (EC 3.6.1.7), encoded by LRC_RS05550 and LRC_RS07170. KEGG R01515.
- 2-Phospho-D-glycerate ⇌ 3-Phosphoglycerate in the cytosol. 2-Phospho-D-glycerate 2,3-phosphomutase (EC 5.4.2.1, 5.4.2.11, 5.4.2.12), encoded by LRC_RS02095 and LRC_RS09005 and LRC_RS09055. KEGG R01518.
- NAD + L-Lactate ⇌ NADH + Pyruvate + H+ in the cytosol. (S)-Lactate:NAD+ oxidoreductase (EC 1.1.1.27), encoded by LRC_RS01830 and LRC_RS01695. KEGG R00703.
- Glyceraldehyde3-phosphate ⇌ Glycerone-phosphate in the cytosol. D-glyceraldehyde-3-phosphate aldose-ketose-isomerase (EC 5.3.1.1), encoded by tpiA. KEGG R01015.
- ADPglucose + glycogen(n-1) ⇌ ADP + Glycogen in the cytosol. glycogen synthase (ADPGlc) (EC 2.4.1.21), encoded by glgA.
- H2O + Arbutin-6P → Quinol + beta-D-Glucose 6-phosphate in the cytosol. Arbutin 6-phosphate glucohydrolase (EC 3.2.1.86), encoded by LRC_RS01150 and LRC_RS10100 and LRC_RS10070. KEGG R05133.
- NAD + Ethanol ⇌ NADH + H+ + Acetaldehyde in the cytosol. Ethanol:NAD+ oxidoreductase (EC 1.1.1.1, 1.1.1.71), encoded by LRC_RS03025 and adhE and LRC_RS08690. KEGG R00754.
- D-Glucose ⇌ beta-D-Glucose in the cytosol. D-glucose 1-epimerase (EC 5.1.3.3), encoded by LRC_RS09025. KEGG R01602.

Genes: LRC_RS04140, pyk, LRC_RS01150, LRC_RS10100, LRC_RS10070, gap, LRC_RS07800, LRC_RS01830, LRC_RS01695, tpiA, glgA, LRC_RS06445, LRC_RS03435, LRC_RS02095, LRC_RS09005, LRC_RS09055, LRC_RS05550, LRC_RS07170, LRC_RS03025, adhE, LRC_RS08690, eno, LRC_RS09025

Subsystem: Glycolysis / Gluconeogenesis